Galactose metabolism in Yersinia enterocolitica subsp. enterocolitica 8081
Subsystem of AGORA 1.03 Yersinia enterocolitica subsp. enterocolitica 8081, a genome-scale metabolic model of Yersinia enterocolitica subsp. enterocolitica 8081. It holds 8 reactions and 11 genes.

1. 2-dehydro-3-deoxy-6-phosphogalactonate aldolase (DDPGALA), EC 4.1.2.21, 4.1.2.55
   2-Dehydro-3-deoxy-D-galactonate 6-phosphate <=> Glyceraldehyde 3-phosphate + pyruvate  (cytosol)
   Genes: g.26596.CDS.3145

2. Tagatose-bisphosphate aldolase (TGBPA), EC 4.1.2.40
   D-Tagatose 1,6-biphosphate <=> Dihydroxyacetone phosphate + Glyceraldehyde 3-phosphate  (cytosol)
   Genes: g.26596.CDS.2810 or g.26596.CDS.2688

3. galactose-6-phosphate isomerase (GAL6PI)
   6-Phospho-D-galactose <=> D-Tagatose 6-phosphate  (cytosol)
   Genes: g.26596.CDS.2172

4. UTP-Glucose-1-Phosphate Uridylyltransferase (GALU)
   D-Glucose 1-phosphate + H+ + UTP <=> Diphosphate + UDPglucose  (cytosol)
   Genes: g.26596.CDS.2947 or g.26596.CDS.2839

5. UDPglucose 4-Epimerase (UDPG4E), EC 5.1.3.2
   UDPglucose <=> UDP-D-galactose(2-)  (cytosol)
   Genes: g.26596.CDS.3004 or g.26596.CDS.3624

6. Galactose-1-Phosphate Uridylyltransferase (GALT), EC 2.7.7.10, 2.7.7.64
   (2R,3R,4S,5R,6R)-3,4,5-trihydroxy-6-(hydroxymethyl)oxan-2-yl phosphate + H+ + UTP <=> Diphosphate + UDP-D-galactose(2-)  (cytosol)
   Genes: g.26596.CDS.3446

7. b-galactosidase (LACZ), EC 3.2.1.108, 3.2.1.23
   H2O + Lactose => D-Galactose + D-glucose  (cytosol)
   Genes: g.26596.CDS.2659 or g.26596.CDS.2659

8. Galactokinase (GALK)
   ATP + D-Galactose => ADP + (2R,3R,4S,5R,6R)-3,4,5-trihydroxy-6-(hydroxymethyl)oxan-2-yl phosphate + H+  (cytosol)
   Genes: g.26596.CDS.3323

Genes: g.26596.CDS.3145, g.26596.CDS.2172, g.26596.CDS.3323, g.26596.CDS.3446, g.26596.CDS.2947, g.26596.CDS.2839, g.26596.CDS.2659, g.26596.CDS.2810, g.26596.CDS.2688, g.26596.CDS.3004, g.26596.CDS.3624